JX_bin_10_pep (JianfengLiu1/Biohydrogen_GEMs_iMeta): Pentose phosphate pathway
Organism: an organism or community that the file does not name
12 reactions and 10 genes.
The model file names no subsystems; reactions are grouped by the subsystem or pathway that their identifiers have in BiGG, VMH, KEGG or MetaCyc, so a group may be only a fragment of its pathway.

- Sedoheptulose 1,7-bisphosphate <-> Dihydroxyacetone phosphate + D-Erythrose 4-phosphate in the cytosol. Sedoheptulose 1,7-bisphosphate D-glyceraldehyde-3-phosphate-lyase (EC 4.1.2.13), encoded by JX_bin_10_GM000643.
- D-Erythrose 4-phosphate + D-Xylulose 5-phosphate <-> D-Fructose 6-phosphate + Glyceraldehyde 3-phosphate in the cytosol. Transketolase (EC 2.2.1.1), encoded by JX_bin_10_GM000550.
- Alpha-D-Ribose 5-phosphate + D-Xylulose 5-phosphate <-> Glyceraldehyde 3-phosphate + Sedoheptulose 7-phosphate in the cytosol. Transketolase (EC 2.2.1.1), encoded by JX_bin_10_GM000550.
- D-Glucose 6-phosphate + NADP+ <-> 6-phospho-D-glucono-1,5-lactone + H+ + NADPH in the cytosol. Glucose 6-phosphate dehydrogenase (EC 1.1.1.363, 1.1.1.49), encoded by JX_bin_10_GM001055.
- 6-phospho-D-glucono-1,5-lactone + H2O -> 6-Phospho-D-gluconate + H+ in the cytosol. 6-phosphogluconolactonase (EC 3.1.1.31), encoded by JX_bin_10_GM001509.
- 6-Phospho-D-gluconate -> 2-Dehydro-3-deoxy-D-gluconate 6-phosphate + H2O in the cytosol. 6-phosphogluconate dehydratase (EC 4.2.1.12), encoded by JX_bin_10_GM001044.
- 2-Dehydro-3-deoxy-D-gluconate 6-phosphate -> Glyceraldehyde 3-phosphate + Pyruvate in the cytosol. 2-dehydro-3-deoxy-phosphogluconate aldolase (EC 4.1.2.14, 4.1.2.55), encoded by JX_bin_10_GM000422.
- D-Glucose 6-phosphate <-> Beta D glucose 6 phosphate in the cytosol. Glucose 6 phosphate isomerase (EC 5.1.3.15, 5.3.1.9), encoded by JX_bin_10_GM000668.
- Beta D glucose 6 phosphate + NADP+ -> 6-phospho-D-glucono-1,5-lactone + H+ + NADPH in the cytosol. Beta-D-Glucose-6-phosphate NADP+ 1-oxoreductase (EC 1.1.1.363, 1.1.1.49), encoded by JX_bin_10_GM001055.
- 2-deoxy-alpha-D-ribose 1-phosphate -> 2-Deoxy-D-ribose 5-phosphate + 2 H+ in the cytosol. PPM2_2, encoded by JX_bin_10_GM001341.
- Alpha-D-Ribose 5-phosphate <-> D-Ribulose 5-phosphate in the cytosol. Ribose-5-phosphate isomerase (EC 5.3.1.6), encoded by JX_bin_10_GM001019.
- D-Ribulose 5-phosphate <-> D-Xylulose 5-phosphate in the cytosol. Ribulose 5-phosphate 3-epimerase (EC 5.1.3.1), encoded by JX_bin_10_GM001066.

Genes: JX_bin_10_GM000422, JX_bin_10_GM001044, JX_bin_10_GM000643, JX_bin_10_GM001055, JX_bin_10_GM000668, JX_bin_10_GM001509, JX_bin_10_GM001341, JX_bin_10_GM001066, JX_bin_10_GM001019, JX_bin_10_GM000550